One subsystem of AGORA2 Escherichia coli H730, a genome-scale metabolic model of Escherichia coli H730, version 2.01: 5 reactions and 6 genes.

1. 6-phospho-3-hexuloisomerase, EC 5.3.1.27
   D-arabino-6-Phospho-hex-3-ulose <-> D-Fructose 6-phosphate  (cytosol)
   Genes: WP_001149591.1 or ESSG_RS11565
   MetaNetX MNXR85335

2. alpha,beta-Dihydroxyethyl-TPP:formaldehyde glycolaldehydetransferase
   alpha,beta-Dihydroxyethyl-ThDP + formaldehyde <-> glycerone + H+ + Thiamine diphosphate  (cytosol)
   Genes: WP_000006797.1

3. D-Xylulose-5-phosphate:formaldehyde glycolaldehydetransferase
   formaldehyde + D-xylulose 5-phosphate(2-) <-> glycerone + Glyceraldehyde 3-phosphate  (cytosol)
   Genes: WP_000006797.1

4. formaldehyde dehydrogenase, EC 1.1.1, 1.1.1.284
   hydroxymethylglutathione + NAD+ <-> S-formylglutathionate(1-) + H+ + NADH  (cytosol)
   Genes: WP_000842100.1 or ESSG_RS20480
   MetaNetX MNXR2062

5. S-(hydroxymethyl)glutathione:NADP+ oxidoreductase, EC 1.1.1.284
   S-(hydroxymethyl)glutathione(1-) + NADP+ <-> S-formylglutathionate(1-) + H+ + NADPH  (cytosol)
   Genes: WP_000646173.1 or (WP_000842100.1 or ESSG_RS20480)
   MetaNetX MNXR8605

Genes: WP_001149591.1, ESSG_RS11565, WP_000006797.1, WP_000842100.1, ESSG_RS20480, WP_000646173.1

Subsystem: Methane metabolism